Reactions with no subsystem in Klebsiella pneumoniae subsp. pneumoniae HS11286 (part 4 of 5)
Subsystem of Klebsiella_pneumoniae_subsp._pneumoniae_HS11286_Metacyc (JunGeng/Microbiota-D3), a genome-scale metabolic model of Klebsiella pneumoniae subsp. pneumoniae HS11286. It holds 855 reactions and 1125 genes.

- ATP + H2O → ADP + H+ + phosphate in the system. lanthionine ABC transporter, encoded by KPHS_10350 [YP_005225335.1] or KPHS_14050 [YP_005225705.1] or KPHS_27130 [YP_005227013.1] or KPHS_28680 [YP_005227168.1] or KPHS_28690 [YP_005227169.1] or KPHS_30790 [YP_005227379.1] or KPHS_34360 [YP_005227736.1] or KPHS_34370 [YP_005227737.1] or KPHS_34390 [YP_005227739.1] or KPHS_37640 [YP_005228064.1].
- 23S-rRNA-uracil-1939 + S-Adenosyl-L-methionine → 23S-rRNA 5-methyluridine + S-adenosyl-L-homocysteine + H+ in the system. 23S rRNA m5U1939 methyltransferase (EC 2.1.1.190), encoded by KPHS_42040 [YP_005228504.1].
- 16S-rRNA-guanine-527 + S-Adenosyl-L-methionine → 16S-rRNA-N7-methylguanine527 + S-adenosyl-L-homocysteine in the system. 16S rRNA m7G527 methyltransferase (EC 2.1.1.170), encoded by KPHS_53150 [YP_005229615.1].
- ⇌. enterobactin exporter EntS, encoded by KPHS_14440 [YP_005225744.1].
- →. putative inorganic phosphate export protein, encoded by KPHS_02340 [YP_005224534.1].
- ATP + H2O → ADP + H+ + phosphate in the system. D-allose ABC transporter, encoded by KPHS_05990 [YP_005224899.1] or KPHS_26770 [YP_005226977.1].
- ⇌. transport of malate, encoded by KPHS_50340 [YP_005229334.1].
- ATP + H2O → ADP + H+ + phosphate in the system. transport of arabinose, encoded by KPHS_14280 [YP_005225728.1] or KPHS_34150 [YP_005227715.1] or KPHS_34160 [YP_005227716.1] or KPHS_34170 [YP_005227717.1].
- 16S rRNA uracil + S-Adenosyl-L-methionine → 16S rRNA containing N3-methylated uridine + S-adenosyl-L-homocysteine + H+ in the system. 16S rRNA m3U1498 methyltransferase (EC 2.1.1.193), encoded by KPHS_44480 [YP_005228748.1].
- 23S-rRNA-guanine-745 + S-Adenosyl-L-methionine → 23S-rRNA-N1-methylguanine745 + S-adenosyl-L-homocysteine + H+ in the system. 23S rRNA m1G745 methyltransferase (EC 2.1.1.187), encoded by KPHS_33520 [YP_005227652.1].
- ⇌. Cd2+:H+ antiporter, encoded by KPHS_00740 [YP_005224374.1] or KPHS_27910 [YP_005227091.1].
- →. transport of ammonium, encoded by KPHS_11560 [YP_005225456.1].
- →. export of Ag+, encoded by KPHS_05810 [YP_005224881.1] or KPHS_05820 [YP_005224882.1] or KPHS_05830 [YP_005224883.1] or KPHS_05840 [YP_005224884.1] or KPHS_23860 [YP_005226686.1] or KPHS_52100 [YP_005229510.1].
- 23S-rRNA-uridine-2552 + S-Adenosyl-L-methionine → 23S-rRNA-2-O-methyluridine2552 + S-adenosyl-L-homocysteine + H+ in the system. 23S rRNA 2'-O-ribose U2552 methyltransferase (EC 2.1.1.166), encoded by KPHS_47280 [YP_005229028.1].
- 23S-rRNA-pseudouridine1915 + S-Adenosyl-L-methionine → 23S-rRNA-N3-methylpseudouridine1915 + S-adenosyl-L-homocysteine + H+ in the system. 23S rRNA m3Psi1915 methyltransferase (EC 2.1.1.177), encoded by KPHS_15070 [YP_005225807.1].
- ⇌. K+ : H+ antiporter KefB;K+ : H+ antiporter KefC;K+:H+ antiporter;Na+/K+:H+ antiporter ChaA, encoded by KPHS_07560 [YP_005225056.1] or KPHS_12050 [YP_005225505.1] or KPHS_17090 [YP_005226009.1] or KPHS_32280 [YP_005227528.1] or KPHS_48860 [YP_005229186.1].
- →. deoxycholate efflux pump, encoded by KPHS_00130 [YP_005224313.1] or KPHS_23870 [YP_005226687.1] or KPHS_27270 [YP_005227027.1] or KPHS_34230 [YP_005227723.1] or KPHS_35890 [YP_005227889.1] or KPHS_40890 [YP_005228389.1] or KPHS_40900 [YP_005228390.1] or KPHS_41760 [YP_005228476.1] or KPHS_45760 [YP_005228876.1] or KPHS_52020 [YP_005229502.1].
- 23S-rRNA-guanine-1835 + S-Adenosyl-L-methionine → 23S-rRNA-N2-methylguanine1835 + S-adenosyl-L-homocysteine + H+ in the system. 23S rRNA m2G1835 methyltransferase (EC 2.1.1.174), encoded by KPHS_46440 [YP_005228944.1].
- 23S-rRNA-guanine-2551 + S-Adenosyl-L-methionine → 2-O-methylguanosine2251 in 23S rRNA + S-adenosyl-L-homocysteine + H+ in the system. 23S rRNA 2'-O-ribose G2251 methyltransferase (EC 2.1.1.185), encoded by KPHS_04260 [YP_005224726.1].
- ⇌. D-glucuronate transporter, encoded by KPHS_16870 [YP_005225987.1] or KPHS_46540 [YP_005228954.1].
- ⇌. chloride:H+ antiporter;chloride:H+ antiporter ClcA, encoded by KPHS_09040 [YP_005225204.1] or KPHS_24870 [YP_005226787.1].
- 23S-rRNA-cytosine-1962 + S-Adenosyl-L-methionine → 23S-rRNA-5-methylcytosine1962 + S-adenosyl-L-homocysteine + H+ in the system. 23S rRNA m5C1962 methyltransferase (EC 2.1.1.191), encoded by KPHS_18740 [YP_005226174.1].
- ⇌. Li+:H+ antiporter, encoded by KPHS_07260 [YP_005225026.1].
- →. nitroimidazole export, encoded by KPHS_20570 [YP_005226357.1].
- 23S-rRNA-guanine-2445 + S-Adenosyl-L-methionine → 23S-RRNA-N2-METHYLGUANINE2445 + S-adenosyl-L-homocysteine + H+ in the system. 23S rRNA m2G2445 methyltransferase (EC 2.1.1.173), encoded by KPHS_18570 [YP_005226157.1].
- 5-formyl-3-hydroxy-2-methylpyridine-4-carboxylate + NADH + H+ → 4-pyridoxate + NAD+ in the system. 5-formyl-3-hydroxy-2-methylpyridine 4-carboxylate reductase, encoded by KPHS_30350 [YP_005227335.1].
- 23S-rRNA-adenine-1618 + S-Adenosyl-L-methionine → 23S-rRNA-N6-m-adenine1618 + S-adenosyl-L-homocysteine + H+ in the system. 23S rRNA m6A1618 methyltransferase (EC 2.1.1.181), encoded by KPHS_16670 [YP_005225967.1] or KPHS_16680 [YP_005225968.1].
- Hpr-pi-phospho-L-histidines + D-mannitol → -His- + D-mannitol 1-phosphate in the system. D-mannitol transport;transport and phosphorylation of D-mannitol (EC 2.7.1.197), encoded by KPHS_26940 [YP_005226994.1] or KPHS_41080 [YP_005228408.1] or KPHS_41090 [YP_005228409.1] or KPHS_41100 [YP_005228410.1] or KPHS_51020 [YP_005229402.1].
- ⇌. L-tartrate:succinate antiporter, encoded by KPHS_24540 [YP_005226754.1].
- ⇌. acetate:H+ symporter, encoded by KPHS_07210 [YP_005225021.1].
- ⇌. diffusion of arsenite, encoded by KPHS_46150 [YP_005228915.1] or KPHS_51760 [YP_005229476.1].
- ⇌. formate transporter, encoded by KPHS_18120 [YP_005226112.1].
- ATP + H2O → ADP + H+ + phosphate in the system. N-acetyl-DL-methionine transport, encoded by KPHS_09440 [YP_005225244.1] or KPHS_09450 [YP_005225245.1] or KPHS_09460 [YP_005225246.1] or KPHS_23370 [YP_005226637.1] or KPHS_23380 [YP_005226638.1] or KPHS_25850 [YP_005226885.1] or KPHS_25860 [YP_005226886.1] or KPHS_25870 [YP_005226887.1] or KPHS_31610 [YP_005227461.1] or KPHS_42220 [YP_005228522.1] or KPHS_42230 [YP_005228523.1] or KPHS_42490 [YP_005228549.1] or KPHS_49830 [YP_005229283.1] or KPHS_51960 [YP_005229496.1].
- ATP + H2O → ADP + H+ + phosphate in the system. transport of beta-D-galactofuranose, encoded by KPHS_04640 [YP_005224764.1] or KPHS_04650 [YP_005224766.1] or KPHS_04670 [YP_005224767.1] or KPHS_04680 [YP_005224768.1] or KPHS_05980 [YP_005224898.1].
- ATP + H2O → ADP + H+ + phosphate in the system. transport of L-valine (EC 7.4.2.2), encoded by KPHS_10370 [YP_005225337.1] or KPHS_10380 [YP_005225338.1] or KPHS_10390 [YP_005225339.1] or KPHS_10400 [YP_005225340.1] or KPHS_25410 [YP_005226841.1] or KPHS_25420 [YP_005226842.1] or KPHS_32910 [YP_005227591.1] or KPHS_32920 [YP_005227592.1] or KPHS_32930 [YP_005227593.1] or KPHS_32950 [YP_005227595.1] or KPHS_32960 [YP_005227596.1] or KPHS_49690 [YP_005229269.1] or KPHS_49700 [YP_005229270.1] or KPHS_49710 [YP_005229271.1] or KPHS_49720 [YP_005229272.1] or KPHS_49770 [YP_005229277.1].
- ⇌. transport of adenine, encoded by KPHS_52880 [YP_005229588.1].
- ATP + H2O → ADP + H+ + phosphate in the system. maltose ABC transporter (EC 7.5.2.1), encoded by KPHS_02560 [YP_005224556.1] or KPHS_02570 [YP_005224557.1] or KPHS_02580 [YP_005224558.1] or KPHS_02590 [YP_005224559.1] or KPHS_11680 [YP_005225468.1] or KPHS_11700 [YP_005225470.1] or KPHS_11710 [YP_005225471.1] or KPHS_11720 [YP_005225472.1] or KPHS_28580 [YP_005227158.1].
- →. undecaprenyl-phosphate-alpha-L-Ara4N flippase, encoded by KPHS_49960 [YP_005229296.1] or KPHS_49970 [YP_005229297.1].
- ⇌. transport of L-lyxose, encoded by KPHS_00680 [YP_005224368.1].
- →. D-galactarate transporter, encoded by KPHS_07860 [YP_005225086.1] or KPHS_16550 [YP_005225955.1] or KPHS_31120 [YP_005227412.1] or KPHS_42090 [YP_005228509.1] or KPHS_46740 [YP_005228974.1] or KPHS_47620 [YP_005229062.1] or KPHS_52670 [YP_005229567.1].
- →. Fe2+ transporter, encoded by KPHS_45800 [YP_005228880.1] or KPHS_49310 [YP_005229231.1].
- ⇌. thymine:H+ symporter, encoded by KPHS_19070 [YP_005226207.1].
- D-arabitol 5-phosphate + NAD+ ⇌ NADH + H+ + D-ribulose 5-phosphate in the system. D-arabitol 5-phosphate dehydrogenase, encoded by KPHS_20860 [YP_005226386.1]. PMID 12467497.
- NADH + H+ + D-ribulose 5-phosphate → 1-deoxy-D-xylulose 5-phosphate + NAD+ + H2O in the system. D-ribulose 5-phosphate 1-dehydrogenase, encoded by KPHS_11110 [YP_005225411.1] or KPHS_13420 [YP_005225642.1] or KPHS_26550 [YP_005226955.1] or KPHS_43790 [YP_005228679.1]. PMID 25326299.
- ⇌. norfloxacin:Na+ antiport, encoded by KPHS_29820 [YP_005227282.1].
- D-arabitol 1-phosphate + NAD+ ⇌ NADH + H+ + D-xylulose 5-phosphate in the system. D-arabitol 1-phosphate dehydrogenase (EC 1.1.1.301), encoded by KPHS_20860 [YP_005226386.1].
- ⇌. S-sulfocysteine:H+ symporter, encoded by KPHS_21380 [YP_005226438.1].
- ATP + H2O → ADP + H+ + phosphate in the system. L-cysteine exporter, encoded by KPHS_17960 [YP_005226096.1] or KPHS_17970 [YP_005226097.1].
- ATP + H2O → ADP + H+ + phosphate in the system. L-phenylalanine transport;transport of L-phenylalanine (EC 7.4.2.2), encoded by KPHS_10370 [YP_005225337.1] or KPHS_10380 [YP_005225338.1] or KPHS_10390 [YP_005225339.1] or KPHS_10400 [YP_005225340.1] or KPHS_25410 [YP_005226841.1] or KPHS_25420 [YP_005226842.1] or KPHS_32910 [YP_005227591.1] or KPHS_32920 [YP_005227592.1] or KPHS_32930 [YP_005227593.1] or KPHS_32950 [YP_005227595.1] or KPHS_32960 [YP_005227596.1] or KPHS_49690 [YP_005229269.1] or KPHS_49700 [YP_005229270.1] or KPHS_49710 [YP_005229271.1] or KPHS_49720 [YP_005229272.1] or KPHS_49730 [YP_005229273.1] or KPHS_49770 [YP_005229277.1].
- ⇌. Fe2+:H+ symporter, encoded by KPHS_38150 [YP_005228115.1].
- ⇌. L-proline:H+ symporter, encoded by KPHS_03460 [YP_005224646.1] or KPHS_07200 [YP_005225020.1].
- ⇌. inosine:H+ antiporter, encoded by KPHS_22280 [YP_005226528.1] or KPHS_25930 [YP_005226893.1] or KPHS_28300 [YP_005227130.1] or KPHS_52360 [YP_005229536.1].
- ⇌. L-homoserine:H+ antiporter, encoded by KPHS_01660 [YP_005224466.1] or KPHS_16740 [YP_005225974.1].
- ⇌. D-cystine:H+ symporter, encoded by KPHS_21380 [YP_005226438.1].
- ⇌. branched chain amino acid transporter BrnQ, encoded by KPHS_10800 [YP_005225380.1].
- ⇌. transport of inosine, encoded by KPHS_19220 [YP_005226222.1] or KPHS_38160 [YP_005228116.1].
- ⇌. transport of deoxycytidine, encoded by KPHS_19220 [YP_005226222.1] or KPHS_38160 [YP_005228116.1].
- →. Mn2+ exporter, encoded by KPHS_33510 [YP_005227651.1].
- ATP + H2O → ADP + H+ + phosphate in the system. transport of D-xylose, encoded by KPHS_14580 [YP_005225758.1] or KPHS_14780 [YP_005225778.1] or KPHS_26780 [YP_005226978.1] or KPHS_50890 [YP_005229389.1] or KPHS_50900 [YP_005229390.1] or KPHS_50910 [YP_005229391.1].
- ATP + H2O → ADP + H+ + phosphate in the system. transport of L-glutamate (EC 7.4.2.1), encoded by KPHS_10330 [YP_005225333.1] or KPHS_10340 [YP_005225334.1] or KPHS_15180 [YP_005225818.1] or KPHS_15190 [YP_005225819.1] or KPHS_15200 [YP_005225820.1] or KPHS_15210 [YP_005225821.1].
- ⇌. transport of D-cycloserine, encoded by KPHS_04460 [YP_005224746.1] or KPHS_24000 [YP_005226700.1]. PMID 4574696, 1097389.
- ⇌. 5-ketogluconate transporter, encoded by KPHS_25160 [YP_005226816.1].
- ⇌. Zn2+:H+ antiporter, encoded by KPHS_00740 [YP_005224374.1] or KPHS_15880 [YP_005225888.1] or KPHS_27910 [YP_005227091.1].
- ⇌. glycolate:cation symporter, encoded by KPHS_03160 [YP_005224616.1].
- ⇌. L-threonine:H+ symporter, encoded by KPHS_33010 [YP_005227601.1].
- 2 ATP + 2 cob(II)yrinate a,c-diamide + Reduced-Flavoproteins → 2 adenosyl-cob(III)yrinate a,c-diamide + Oxidized-Flavoproteins + 2 triphosphate + 2 H+ in the system. cob(I)yrinic acid a,c-diamide adenosyltransferase;cobinamide adenosyltransferase (EC 2.5.1.17), encoded by KPHS_21690 [YP_005226469.1].
- 2 ATP + 2 cob(II)alamin + Reduced-Flavoproteins + 2 H2O → 2 adenosylcobalamin + Oxidized-Flavoproteins + 2 diphosphate + 2 H+ + 2 phosphate in the system. cobalamin adenosyltransferase, encoded by KPHS_38630 [YP_005228163.1].
- 2 ATP + 2 cob(II)alamin + Reduced-Flavoproteins → 2 adenosylcobalamin + Oxidized-Flavoproteins + 2 triphosphate + 2 H+ in the system. cobalamin adenosyltransferase (EC 2.5.1.17), encoded by KPHS_21690 [YP_005226469.1] or KPHS_42780 [YP_005228578.1] or KPHS_46230 [YP_005228923.1].
- →. ethidium efflux pump, encoded by KPHS_11880 [YP_005225488.1] or KPHS_11890 [YP_005225489.1] or KPHS_13940 [YP_005225694.1] or KPHS_30430 [YP_005227343.1] or KPHS_45760 [YP_005228876.1] or KPHS_52090 [YP_005229509.1].
- →. canavanine exporter, encoded by KPHS_44170 [YP_005228717.1].
- ⇌. succinate:H+ symporter, encoded by KPHS_14930 [YP_005225793.1].
- →. cystine exporter, encoded by KPHS_00930 [YP_005224393.1].
- →. transport of ferric coprogen, encoded by KPHS_31780 [YP_005227478.1] or KPHS_45520 [YP_005228852.1] or KPHS_45530 [YP_005228853.1].
- ⇌. lactose:H+ symporter LacY, encoded by KPHS_00560 [YP_005224356.1] or KPHS_17010 [YP_005226001.1] or KPHS_25250 [YP_005226825.1] or KPHS_43270 [YP_005228627.1].
- ⇌. fucose:H+ symporter, encoded by KPHS_26390 [YP_005226939.1] or KPHS_42330 [YP_005228533.1].
- ⇌. indole:H+ symporter, encoded by KPHS_34280 [YP_005227728.1] or KPHS_47060 [YP_005229006.1].
- ATP + H2O → ADP + H+ + phosphate in the system. L-cystine ABC transporter, encoded by KPHS_10350 [YP_005225335.1] or KPHS_14050 [YP_005225705.1] or KPHS_27130 [YP_005227013.1] or KPHS_28680 [YP_005227168.1] or KPHS_28690 [YP_005227169.1] or KPHS_30790 [YP_005227379.1] or KPHS_34360 [YP_005227736.1] or KPHS_34370 [YP_005227737.1] or KPHS_34390 [YP_005227739.1] or KPHS_37640 [YP_005228064.1].
- ⇌. transport of L-aspartate;L-aspartate:H+ symporter;aspartate transport, encoded by KPHS_03200 [YP_005224620.1] or KPHS_32380 [YP_005227538.1] or KPHS_35850 [YP_005227885.1] or KPHS_36950 [YP_005227995.1] or KPHS_50340 [YP_005229334.1].
- ⇌. transport of adenosine, encoded by KPHS_19220 [YP_005226222.1] or KPHS_38160 [YP_005228116.1].
- →. ethidium exporter, encoded by KPHS_29190 [YP_005227219.1].
- →. D-glycerate transporter, encoded by KPHS_07860 [YP_005225086.1] or KPHS_16550 [YP_005225955.1] or KPHS_31120 [YP_005227412.1] or KPHS_42090 [YP_005228509.1] or KPHS_46740 [YP_005228974.1] or KPHS_47620 [YP_005229062.1] or KPHS_52670 [YP_005229567.1].
- ATP + H2O → ADP + H+ + phosphate in the system. maltotriose ABC transporter (EC 7.5.2.1), encoded by KPHS_02560 [YP_005224556.1] or KPHS_02570 [YP_005224557.1] or KPHS_02580 [YP_005224558.1] or KPHS_02590 [YP_005224559.1] or KPHS_11680 [YP_005225468.1] or KPHS_11700 [YP_005225470.1] or KPHS_11710 [YP_005225471.1] or KPHS_11720 [YP_005225472.1] or KPHS_28580 [YP_005227158.1].
- ATP + H2O → ADP + H+ + phosphate in the system. Transport of a dipeptide, encoded by KPHS_14100 [YP_005225710.1] or KPHS_14120 [YP_005225712.1] or KPHS_22020 [YP_005226502.1] or KPHS_28900 [YP_005227190.1] or KPHS_30030 [YP_005227303.1] or KPHS_35940 [YP_005227894.1] or KPHS_35950 [YP_005227895.1] or KPHS_35970 [YP_005227897.1] or KPHS_50540 [YP_005229354.1] or KPHS_50550 [YP_005229355.1] or KPHS_50560 [YP_005229356.1] or KPHS_50570 [YP_005229357.1] or KPHS_50580 [YP_005229358.1].
- ATP + H2O → ADP + H+ + phosphate in the system. transport of D-ribose, encoded by KPHS_00080 [YP_005224308.1] or KPHS_00090 [YP_005224309.1] or KPHS_00100 [YP_005224310.1] or KPHS_00610 [YP_005224361.1] or KPHS_03290 [YP_005224629.1] or KPHS_03300 [YP_005224630.1] or KPHS_03310 [YP_005224631.1] or KPHS_14290 [YP_005225729.1] or KPHS_14310 [YP_005225731.1] or KPHS_26740 [YP_005226974.1].
- ⇌. dipeptide transport;transport of a dipeptide, encoded by KPHS_13100 [YP_005225610.1] or KPHS_15530 [YP_005225853.1] or KPHS_29510 [YP_005227251.1] or KPHS_43700 [YP_005228670.1] or KPHS_50160 [YP_005229316.1].
- ATP + H2O → ADP + H+ + phosphate in the system. transport of ferric enterobactin, encoded by KPHS_13330 [YP_005225633.1] or KPHS_14410 [YP_005225741.1] or KPHS_14420 [YP_005225742.1] or KPHS_14430 [YP_005225743.1] or KPHS_14450 [YP_005225745.1] or KPHS_30850 [YP_005227385.1] or KPHS_30860 [YP_005227386.1] or KPHS_31410 [YP_005227441.1] or KPHS_41060 [YP_005228406.1].
- ⇌. L-valine exporter, encoded by KPHS_40840 [YP_005228384.1] or KPHS_40850 [YP_005228385.1].
- ATP + H2O → ADP + H+ + phosphate in the system. transport of L-aspartate (EC 7.4.2.1), encoded by KPHS_10330 [YP_005225333.1] or KPHS_10340 [YP_005225334.1] or KPHS_15180 [YP_005225818.1] or KPHS_15190 [YP_005225819.1] or KPHS_15200 [YP_005225820.1] or KPHS_15210 [YP_005225821.1].
- ⇌. transport of D-serine, encoded by KPHS_04460 [YP_005224746.1] or KPHS_24000 [YP_005226700.1]. PMID 4574696, 1097389.
- ⇌. L-threonine:H+ antiport;L-threonine:H+ antiporter, encoded by KPHS_01640 [YP_005224464.1] or KPHS_01660 [YP_005224466.1] or KPHS_16740 [YP_005225974.1].
- ⇌. lysine:cadaverine antiporter, encoded by KPHS_13080 [YP_005225608.1].
- →. decanoate efflux pump, encoded by KPHS_11880 [YP_005225488.1] or KPHS_11890 [YP_005225489.1] or KPHS_13940 [YP_005225694.1] or KPHS_30430 [YP_005227343.1] or KPHS_45760 [YP_005228876.1] or KPHS_52090 [YP_005229509.1].
- (2R,3S)-3-isopropylmalate ⇌ (2S)-2-isopropylmalate in the system. (2S)-2-isopropylmalate hydro-lyase (2-isopropylmaleate-forming);AT2G43090.1 (EC 4.2.1.33), encoded by KPHS_07920 [YP_005225092.1] or KPHS_07930 [YP_005225093.1].
- ⇌. bicozamycin:H+ antiporter, encoded by KPHS_29790 [YP_005227279.1] or KPHS_36810 [YP_005227981.1] or KPHS_52110 [YP_005229511.1].
- ⇌. glycine betaine:H+ symporter, encoded by KPHS_03460 [YP_005224646.1] or KPHS_07200 [YP_005225020.1].
- ⇌. L-isoleucine:H+ antiport, encoded by KPHS_03770 [YP_005224677.1].
- ⇌. acetate:cation symporter, encoded by KPHS_03160 [YP_005224616.1].
- →. transport of ferric citrate, encoded by KPHS_30870 [YP_005227387.1] or KPHS_31780 [YP_005227478.1] or KPHS_45520 [YP_005228852.1] or KPHS_45530 [YP_005228853.1].
- →. Zn2+ transporter, encoded by KPHS_45800 [YP_005228880.1].
- →. Mg2+ transporter, encoded by KPHS_01590 [YP_005224459.1].
- →. guanine transport, encoded by KPHS_03050 [YP_005224605.1].
- ⇌. transport of malate, encoded by KPHS_50340 [YP_005229334.1].
- (S)-dihydroorotate + Menaquinones → MQH2 + orotate in the system. dihydroorotate dehydrogenase (MQ) (EC 1.3.5.2), encoded by KPHS_18540 [YP_005226154.1].
- ⇌. diffusion of glyceraldehyde, encoded by KPHS_46150 [YP_005228915.1] or KPHS_51760 [YP_005229476.1].
- ⇌. methyl-alpha-D-galactpyranoside transport, encoded by KPHS_03490 [YP_005224649.1] or KPHS_28620 [YP_005227162.1] or KPHS_51860 [YP_005229486.1].
- ⇌. xanthine:H+ symporter XanQ;xanthine:H+ symporter XanP, encoded by KPHS_19070 [YP_005226207.1] or KPHS_25980 [YP_005226898.1] or KPHS_51800 [YP_005229480.1].
- ATP + H2O → ADP + H+ + phosphate in the system. taurine ABC transporter, encoded by KPHS_10490 [YP_005225349.1] or KPHS_10500 [YP_005225350.1] or KPHS_10510 [YP_005225351.1] or KPHS_30230 [YP_005227323.1] or KPHS_30880 [YP_005227388.1].
- ⇌. transport of 3-hydroxy-trans-cinnamate, encoded by KPHS_11220 [YP_005225422.1] or KPHS_30980 [YP_005227398.1] or KPHS_50760 [YP_005229376.1] or KPHS_52220 [YP_005229522.1].
- ATP + H2O → ADP + H+ + phosphate in the system. putrescine/spermidine ABC transporter;transport of putresince, encoded by KPHS_02960 [YP_005224596.1] or KPHS_12160 [YP_005225516.1] or KPHS_17620 [YP_005226062.1] or KPHS_17630 [YP_005226063.1] or KPHS_17640 [YP_005226064.1] or KPHS_17650 [YP_005226065.1] or KPHS_20060 [YP_005226306.1] or KPHS_20070 [YP_005226307.1] or KPHS_20080 [YP_005226308.1] or KPHS_20090 [YP_005226309.1] or KPHS_30650 [YP_005227365.1] or KPHS_52310 [YP_005229531.1].
- →. transport of cobinamide, encoded by KPHS_01080 [YP_005224408.1] or KPHS_31780 [YP_005227478.1] or KPHS_45520 [YP_005228852.1] or KPHS_45530 [YP_005228853.1].
- ⇌. spermidine:H+ antiport, encoded by KPHS_24740 [YP_005226774.1] or KPHS_24750 [YP_005226775.1].
- ⇌. cadaverine:H+ symporter, encoded by KPHS_13080 [YP_005225608.1].
- ⇌. transport of 3-(3-hydroxyphenyl)propionate, encoded by KPHS_11220 [YP_005225422.1] or KPHS_30980 [YP_005227398.1] or KPHS_50760 [YP_005229376.1] or KPHS_52220 [YP_005229522.1].
- ⇌. guanidinium:H+ antiporter, encoded by KPHS_03950 [YP_005224695.1].
- ⇌. serine/threonine:Na+ symporter, encoded by KPHS_46500 [YP_005228950.1].
- →. novobiocin efflux pump, encoded by KPHS_13930 [YP_005225693.1] or KPHS_35860 [YP_005227886.1] or KPHS_35870 [YP_005227887.1] or KPHS_35880 [YP_005227888.1] or KPHS_45760 [YP_005228876.1].
- ⇌. dequalinium:H+ antiporter, encoded by KPHS_17090 [YP_005226009.1].
- ATP + H2O → ADP + H+ + phosphate in the system. ferric coprogen ABC transporter, encoded by KPHS_09000 [YP_005225200.1] or KPHS_09010 [YP_005225201.1] or KPHS_09020 [YP_005225202.1] or KPHS_13320 [YP_005225632.1] or KPHS_31090 [YP_005227409.1] or KPHS_41540 [YP_005228454.1] or KPHS_41660 [YP_005228466.1].
- ⇌. guanosine:H+ antiporter, encoded by KPHS_22280 [YP_005226528.1] or KPHS_25930 [YP_005226893.1] or KPHS_28300 [YP_005227130.1] or KPHS_52360 [YP_005229536.1].
- →. O-acetyl-L-serine exporter;export of O-acetyl-L-serine, encoded by KPHS_09590 [YP_005225259.1] or KPHS_25450 [YP_005226845.1].
- DNA-deoxycytidine-dimer + hn → 2 Cytidine-In-Single-Stranded-DNAs in the system. deoxyribodipyrimidine photolyase (EC 4.1.99.3), encoded by KPHS_15520 [YP_005225852.1].
- DNA-thymidine-dimer + hn → 2 DNA-thymidines in the system. deoxyribodipyrimidine photolyase (EC 4.1.99.3), encoded by KPHS_15520 [YP_005225852.1].
- ⇌. L-glutamate:H+ symporter, encoded by KPHS_03200 [YP_005224620.1] or KPHS_35850 [YP_005227885.1].
- ⇌. uracil:H+ symporter;uracil:H+ symporter UraA, encoded by KPHS_19070 [YP_005226207.1] or KPHS_38930 [YP_005228193.1].
- →. transport of maltose, encoded by KPHS_24160 [YP_005226716.1] or KPHS_26230 [YP_005226923.1] or KPHS_51820 [YP_005229482.1] or KPHS_52590 [YP_005229559.1].
- ⇌. pantothenate:Na+ symporter, encoded by KPHS_47990 [YP_005229099.1].
- ⇌. (S)-lactate transporter, encoded by KPHS_51070 [YP_005229407.1].
- ⇌. Fe2+:H+ antiporter, encoded by KPHS_00740 [YP_005224374.1] or KPHS_27910 [YP_005227091.1].
- ATP + H2O → ADP + H+ + phosphate in the system. vitamin B12 ABC transporter, encoded by KPHS_09070 [YP_005225207.1] or KPHS_31080 [YP_005227408.1] or KPHS_31590 [YP_005227459.1] or KPHS_31620 [YP_005227462.1] or KPHS_41650 [YP_005228465.1].
- ⇌. p-aminobenzoyl glutamate:H+ symporter, encoded by KPHS_24400 [YP_005226740.1].
- 5-(methylsulfanyl)-2,3-dioxopentyl 1-phosphate + H2O → 1,2-dihydroxy-5-(methylsulfanyl)pent-1-en-3-one + H+ + phosphate in the system. acireductone synthase (EC 3.1.3.77), encoded by KPHS_14820 [YP_005225782.1].
- ATP + H2O → ADP + H+ + phosphate in the system. nickel ABC transporter, encoded by KPHS_50050 [YP_005229305.1] or KPHS_50060 [YP_005229306.1] or KPHS_50070 [YP_005229307.1] or KPHS_50080 [YP_005229308.1] or KPHS_50090 [YP_005229309.1].
- →. export of Cu+, encoded by KPHS_05810 [YP_005224881.1] or KPHS_05820 [YP_005224882.1] or KPHS_05830 [YP_005224883.1] or KPHS_05840 [YP_005224884.1] or KPHS_23860 [YP_005226686.1] or KPHS_52100 [YP_005229510.1].
- ⇌. transport of N-acetyl-beta-D-glucosamine(anhydrous)-N-acetylmuramate, encoded by KPHS_11350 [YP_005225435.1].
- ATP + H2O → ADP + H+ + phosphate in the system. Cu+ exporting P-type ATPase, encoded by KPHS_12120 [YP_005225512.1].
- ⇌. L-phenylalanine:H+ symporter;phenylalanine:H+ symporter PheP, encoded by KPHS_01430 [YP_005224443.1] or KPHS_08350 [YP_005225135.1] or KPHS_10810 [YP_005225381.1] or KPHS_13570 [YP_005225657.1] or KPHS_16240 [YP_005225924.1] or KPHS_23420 [YP_005226642.1] or KPHS_28770 [YP_005227177.1].
- ATP + H2O → ADP + H+ + phosphate in the system. methionine transport, encoded by KPHS_09440 [YP_005225244.1] or KPHS_09450 [YP_005225245.1] or KPHS_09460 [YP_005225246.1] or KPHS_23370 [YP_005226637.1] or KPHS_23380 [YP_005226638.1] or KPHS_25850 [YP_005226885.1] or KPHS_25860 [YP_005226886.1] or KPHS_25870 [YP_005226887.1] or KPHS_31610 [YP_005227461.1] or KPHS_42220 [YP_005228522.1] or KPHS_42230 [YP_005228523.1] or KPHS_42490 [YP_005228549.1] or KPHS_49830 [YP_005229283.1] or KPHS_51960 [YP_005229496.1].
- 7,8-dihydroneopterin ⇌ 7,8-dihydromonapterin in the system. dihydroneopterin epimerase;7,8-dihydroneopterin epimerase (EC 5.1.99.8), encoded by KPHS_45910 [YP_005228891.1]. PMID 15107504.
- ATP + H2O → ADP + H+ + phosphate in the system. cefoperazone ABC exporter (EC 7.6.2.2), encoded by KPHS_05930 [YP_005224893.1] or KPHS_05940 [YP_005224894.1] or KPHS_08620 [YP_005225162.1] or KPHS_16470 [YP_005225947.1] or KPHS_16480 [YP_005225948.1] or KPHS_16490 [YP_005225949.1] or KPHS_51470 [YP_005229447.1].
- ⇌. nalidixate:H+ antiport, encoded by KPHS_24740 [YP_005226774.1] or KPHS_24750 [YP_005226775.1].
- ⇌. transport of 2-acyl-1-lysophosphatidylethanolamine, encoded by KPHS_43080 [YP_005228608.1].
- →. transport of cob(I)alamin, encoded by KPHS_01080 [YP_005224408.1] or KPHS_31780 [YP_005227478.1] or KPHS_45520 [YP_005228852.1] or KPHS_45530 [YP_005228853.1].
- ⇌. transport of 2-oxoglutarate, encoded by KPHS_32860 [YP_005227586.1] or KPHS_39820 [YP_005228282.1].
- ⇌. Na+:H+ antiporter;Na+ : H+ antiporter, encoded by KPHS_06130 [YP_005224913.1] or KPHS_07260 [YP_005225026.1] or KPHS_30750 [YP_005227375.1].
- ⇌. fumarate transporter;transport of fumarate, encoded by KPHS_32380 [YP_005227538.1] or KPHS_36950 [YP_005227995.1] or KPHS_50340 [YP_005229334.1].
- →. transport of poly-beta-1,6-N-acetyl-D-glucosamine, encoded by KPHS_03620 [YP_005224662.1].
- ⇌. transport of arabinose, encoded by KPHS_43300 [YP_005228630.1].
- ATP + H2O → ADP + H+ + phosphate in the system. L-methionine S-oxide transport, encoded by KPHS_09440 [YP_005225244.1] or KPHS_09450 [YP_005225245.1] or KPHS_09460 [YP_005225246.1] or KPHS_23370 [YP_005226637.1] or KPHS_23380 [YP_005226638.1] or KPHS_25850 [YP_005226885.1] or KPHS_25860 [YP_005226886.1] or KPHS_25870 [YP_005226887.1] or KPHS_31610 [YP_005227461.1] or KPHS_42220 [YP_005228522.1] or KPHS_42230 [YP_005228523.1] or KPHS_42490 [YP_005228549.1] or KPHS_49830 [YP_005229283.1] or KPHS_51960 [YP_005229496.1].
- →. outer membrane (deoxy)nucleoside channel, encoded by KPHS_11030 [YP_005225403.1].
- ATP + H2O → ADP + H+ + phosphate in the system. transport of beta-D-galactose, encoded by KPHS_13180 [YP_005225618.1] or KPHS_13190 [YP_005225619.1] or KPHS_13200 [YP_005225620.1] or KPHS_14570 [YP_005225757.1] or KPHS_14760 [YP_005225776.1] or KPHS_32440 [YP_005227544.1] or KPHS_36490 [YP_005227949.1] or KPHS_36500 [YP_005227950.1] or KPHS_36510 [YP_005227951.1].
- ⇌. choline:H+ symporter, encoded by KPHS_14180 [YP_005225718.1].
- →. D-glucarate transporter, encoded by KPHS_07860 [YP_005225086.1] or KPHS_16550 [YP_005225955.1] or KPHS_31120 [YP_005227412.1] or KPHS_42090 [YP_005228509.1] or KPHS_46740 [YP_005228974.1] or KPHS_47620 [YP_005229062.1] or KPHS_52670 [YP_005229567.1].
- ⇌. L-arabinose exporter, encoded by KPHS_09500 [YP_005225250.1] or KPHS_20690 [YP_005226369.1] or KPHS_25510 [YP_005226851.1] or KPHS_29770 [YP_005227277.1].
- →. nalidixate efflux pump, encoded by KPHS_00130 [YP_005224313.1] or KPHS_27270 [YP_005227027.1] or KPHS_34230 [YP_005227723.1] or KPHS_35890 [YP_005227889.1] or KPHS_40890 [YP_005228389.1] or KPHS_40900 [YP_005228390.1] or KPHS_45760 [YP_005228876.1].
- ⇌. tetraphenylphosphonium:Na+ antiport, encoded by KPHS_29820 [YP_005227282.1].
- ATP + H2O → ADP + H+ + phosphate in the system. D-cystine ABC transporter, encoded by KPHS_10350 [YP_005225335.1] or KPHS_14050 [YP_005225705.1] or KPHS_27130 [YP_005227013.1] or KPHS_28680 [YP_005227168.1] or KPHS_28690 [YP_005227169.1] or KPHS_30790 [YP_005227379.1] or KPHS_34360 [YP_005227736.1] or KPHS_34370 [YP_005227737.1] or KPHS_34390 [YP_005227739.1] or KPHS_37640 [YP_005228064.1].
- →. long-chain fatty acid outer membrane porin bacteriophage T2 binding, encoded by KPHS_37950 [YP_005228095.1] or KPHS_37960 [YP_005228096.1].
- ⇌. L-homoserine lactone:H+ antiport, encoded by KPHS_01660 [YP_005224466.1].
- ⇌. L-idonate transporter, encoded by KPHS_25160 [YP_005226816.1].
- salicin + Hpr-pi-phospho-L-histidines → salicin 6-phosphate + -His- in the system. transport and phosphorylation of salicin;transport of salicin (EC 2.7.1.199), encoded by KPHS_36410 [YP_005227941.1] or KPHS_41240 [YP_005228424.1].
- salicin 6-phosphate + H2O → salicyl alcohol + beta-D-glucose 6-phosphate in the system. salicin 6-phosphate glucohydrolase (EC 3.2.1.86), encoded by KPHS_36400 [YP_005227940.1].
- ATP + H2O → ADP + H+ + phosphate in the system. homocystine ABC transporter, encoded by KPHS_10350 [YP_005225335.1] or KPHS_14050 [YP_005225705.1] or KPHS_27130 [YP_005227013.1] or KPHS_28680 [YP_005227168.1] or KPHS_28690 [YP_005227169.1] or KPHS_30790 [YP_005227379.1] or KPHS_34360 [YP_005227736.1] or KPHS_34370 [YP_005227737.1] or KPHS_34390 [YP_005227739.1] or KPHS_37640 [YP_005228064.1].
- ⇌. branched chain amino acid transporter BrnQ, encoded by KPHS_10800 [YP_005225380.1].
- →. L-amino acid exporter, encoded by KPHS_17850 [YP_005226085.1].
- ⇌. transport of thymidine, encoded by KPHS_19220 [YP_005226222.1] or KPHS_38160 [YP_005228116.1].
- 2 S-Adenosyl-L-methionine + uroporphyrinogen-III → 2 S-adenosyl-L-homocysteine + precorrin-2 + H+ in the system. uroporphyrinogen-III C-methyltransferase (EC 2.1.1.107), encoded by KPHS_41900 [YP_005228490.1] or KPHS_49060 [YP_005229206.1].
- Co2+ + precorrin-2 → cobalt-precorrin-2 + 4 H+ in the system. precorrin-2 cobaltochelatase (EC 4.99.1.3), encoded by KPHS_42540 [YP_005228554.1].
- cobalt-precorrin-2 + S-Adenosyl-L-methionine → S-adenosyl-L-homocysteine + cobalt-precorrin-3 in the system. cobalt-precorrin-2 (C20)-methyltransferase (EC 2.1.1.151), encoded by KPHS_42530 [YP_005228553.1].
- ATP + H2O → ADP + H+ + phosphate in the system. djenkolate ABC transporter, encoded by KPHS_10350 [YP_005225335.1] or KPHS_14050 [YP_005225705.1] or KPHS_27130 [YP_005227013.1] or KPHS_28680 [YP_005227168.1] or KPHS_28690 [YP_005227169.1] or KPHS_30790 [YP_005227379.1] or KPHS_34360 [YP_005227736.1] or KPHS_34370 [YP_005227737.1] or KPHS_34390 [YP_005227739.1] or KPHS_37640 [YP_005228064.1].
- ⇌. transport of glycine betaine, encoded by KPHS_18380 [YP_005226138.1] or KPHS_23520 [YP_005226652.1] or KPHS_34530 [YP_005227753.1] or KPHS_37010 [YP_005228001.1].
- ATP + H2O → ADP + H+ + phosphate in the system. transport of glycerol-3-phosphate, encoded by KPHS_05320 [YP_005224832.1] or KPHS_05330 [YP_005224833.1] or KPHS_05360 [YP_005224836.1] or KPHS_43230 [YP_005228623.1] or KPHS_49630 [YP_005229263.1] or KPHS_49640 [YP_005229264.1] or KPHS_49650 [YP_005229265.1] or KPHS_49660 [YP_005229266.1].
- ATP + H2O → ADP + H+ + phosphate in the system. Zn2+-exporting ATPase, encoded by KPHS_49890 [YP_005229289.1].
- ⇌. 4-hydroxybenzoate:H+ antiport, encoded by KPHS_29630 [YP_005227263.1] or KPHS_47800 [YP_005229080.1] or KPHS_47810 [YP_005229081.1].
- ⇌. tryptophan:H+ symporter;L-tryptophan:H+ symporter;tryptophan:H+ symporter TnaB, encoded by KPHS_08350 [YP_005225135.1] or KPHS_23420 [YP_005226642.1] or KPHS_34280 [YP_005227728.1] or KPHS_47060 [YP_005229006.1].
- ATP + H2O → ADP + H+ + phosphate in the system. transport of a quarternary amine, encoded by KPHS_40810 [YP_005228381.1] or KPHS_40820 [YP_005228382.1] or KPHS_40830 [YP_005228383.1].
- →. gentamicin efflux pump, encoded by KPHS_11890 [YP_005225489.1] or KPHS_38740 [YP_005228174.1] or KPHS_45760 [YP_005228876.1].
- 6-dehydro-SCB3 + NADPH + H+ → SCB3 + NADP+ in the system. (4R)-4-(hydroxymethyl)-3-(6-methyloctanoyl)oxolan-2-one 6-reductase (6R-forming), encoded by KPHS_14550 [YP_005225755.1] or KPHS_22330 [YP_005226533.1] or KPHS_23240 [YP_005226624.1] or KPHS_44030 [YP_005228703.1] or KPHS_50260 [YP_005229326.1].
- 6-dehydro-SCB2 + NADPH + H+ → SCB2 + NADP+ in the system. (4R)-4-(hydroxymethyl)-3-octanoyloxolan-2-one 6-reductase (6R-forming), encoded by KPHS_14550 [YP_005225755.1] or KPHS_22330 [YP_005226533.1] or KPHS_23240 [YP_005226624.1] or KPHS_44030 [YP_005228703.1] or KPHS_50260 [YP_005229326.1].
- ATP + H2O → ADP + H+ + phosphate in the system. putrescine ABC exporter, encoded by KPHS_21970 [YP_005226497.1] or KPHS_21980 [YP_005226498.1] or KPHS_21990 [YP_005226499.1] or KPHS_22000 [YP_005226500.1].
- 2-isocapryloyl-3R-hydroxymethyl-gamma-butyrolactone + NADPH + H+ → SCB1 + NADP+ in the system. (4R)-4-(hydroxymethyl)-3-(6-methylheptanoyl)oxolan-2-one 6-reductase (6R-forming), encoded by KPHS_14550 [YP_005225755.1] or KPHS_22330 [YP_005226533.1] or KPHS_23240 [YP_005226624.1] or KPHS_44030 [YP_005228703.1] or KPHS_50260 [YP_005229326.1].
- ⇌. xanthosine:H+ symporter XapB, encoded by KPHS_13580 [YP_005225658.1].
- 6-dehydro-virginiae butanolide A + NADPH + H+ → virginiae butanolide A + NADP+ in the system. (4R)-4-(hydroxymethyl)-3-(5-methylhexanoyl)oxolan-2-one reductase (EC 1.1.1.413), encoded by KPHS_13440 [YP_005225644.1].
- ⇌. L-cystine:H+ symporter, encoded by KPHS_21380 [YP_005226438.1].
- ⇌. melibionate:H+ symporter, encoded by KPHS_00560 [YP_005224356.1] or KPHS_03490 [YP_005224649.1] or KPHS_17010 [YP_005226001.1] or KPHS_25250 [YP_005226825.1] or KPHS_28620 [YP_005227162.1] or KPHS_43270 [YP_005228627.1] or KPHS_51860 [YP_005229486.1].